1623.0 (lanl/friendlyNets): Pyruvate metabolism
Organism: Ligilactobacillus ruminis
3 reactions and 4 genes.
The model file names no subsystems; reactions are grouped by the subsystem or pathway that their identifiers have in BiGG, VMH, KEGG or MetaCyc, so a group may be only a fragment of its pathway.

1. (R)-Lactate:NAD+ oxidoreductase, EC 1.1.1.28
   D-Lactate + NAD <-> NADH + Pyruvate + H+  (cytosol)
   Genes: WP_003698506.1

2. Acetyl phosphate phosphohydrolase, EC 3.6.1.7
   H2O + Acetylphosphate -> Phosphate + Acetate + H+  (cytosol)
   Genes: WP_003694527.1 or WP_003698116.1

3. Acetyl-CoA:formate C-acetyltransferase, EC 2.3.1.54
   Acetyl-CoA + Formate -> CoA + Pyruvate  (cytosol)
   Genes: WP_004563702.1

Genes: WP_003698506.1, WP_003694527.1, WP_003698116.1, WP_004563702.1